toluene degradation to benzoate in an organism or community that the file does not name
Subsystem of Cecum.out.p_ctg.gfa.seq.fa.len.circular.fa.152 (ParkinsonLab/ChickenGIT_modeling), a genome-scale metabolic model of an organism or community that the file does not name. It holds 8 reactions and 2 genes.

1. 4-hydroxybenzaldehyde:NAD+ oxidoreductase (rxn00957_c0), EC 1.2.1.28
   H2O + NAD + p-Hydroxybenzaldehyde <=> 2 H+ + NADH + 4-Hydroxybenzoate  (cytosol)
   Genes: Cecum_out_p_ctg_gfa_seq_fa_len_circular__356682_357965

2. Benzaldehyde:NAD+ oxidoreductase (rxn01032_c0), EC 1.2.1.28
   H2O + NAD + Benzaldehyde <=> 2 H+ + NADH + Benzoate  (cytosol)
   Genes: Cecum_out_p_ctg_gfa_seq_fa_len_circular__356682_357965

3. Phenylethylalcohol:NAD+ oxidoreductase (rxn01902_c0), EC 1.1.1.1
   NAD + 2-phenylethanol <=> H+ + NADH + alpha-Tolualdehyde  (cytosol)
   Genes: Cecum_out_p_ctg_gfa_seq_fa_len_circular__583896_581326

4. 4-Hydroxyphenylethanol:NAD+ oxidoreductase (rxn02996_c0), EC 1.1.1.1
   NAD + Tyrosol <=> H+ + NADH + 4-Hydroxyphenylacetaldehyde  (cytosol)
   Genes: Cecum_out_p_ctg_gfa_seq_fa_len_circular__583896_581326

5. p-Methylbenzaldehyde:NADP+ oxidoreductase (rxn03601_c0), EC 1.2.1.7
   H2O + NADP + p-Tolualdehyde <=> 2 H+ + NADPH + Toluate  (cytosol)
   Genes: Cecum_out_p_ctg_gfa_seq_fa_len_circular__356682_357965

6. rxn03934 (rxn03934_c0), EC 1.2.1.7
   H2O + NADP + o-Tolualdehyde <=> 2 H+ + NADPH + o-Toluate  (cytosol)
   Genes: Cecum_out_p_ctg_gfa_seq_fa_len_circular__356682_357965

7. rxn03935 (rxn03935_c0), EC 1.2.1.7
   H2O + NADP + m-Tolualdehyde <=> 2 H+ + NADPH + m-toluate  (cytosol)
   Genes: Cecum_out_p_ctg_gfa_seq_fa_len_circular__356682_357965

8. 3-hydroxybenzaldehyde:NAD+ oxidoreductase (rxn07482_c0), EC 1.2.1.28
   H2O + NAD + 3-Hydroxybenzaldehyde <=> 2 H+ + NADH + 3-Hydroxybenzoate  (cytosol)
   Genes: Cecum_out_p_ctg_gfa_seq_fa_len_circular__356682_357965